AGORA2 Escherichia coli 2731150: Aminobenzoate degradation
Organism: Escherichia coli 2731150
4 reactions and 6 genes.

1. 4 hydroxybenzoate carboxy lyase phenol forming
   4-hydroxybenzoate + H+ <=> CO2 + Phenol  (cytosol)
   Genes: EC2731150_RS25435 or WP_001735995.1

2. 4-Nitrophenyl phosphate phosphohydrolase, EC 3.1.3.1, 3.1.3.2, 3.1.3.41
   4-nitrophenyl phosphate(2-) + H2O => H+ + phosphate + 4-Hydroxynitrobenzene, p-Nitrophenol  (cytosol)
   Genes: WP_001351635.1 or EC2731150_RS04055

3. ATP:anthranilate N-adenylyltransferase
   anthranilate + ATP <=> N-Adenylylanthranilate + Diphosphate  (cytosol)
   Genes: EC2731150_RS02740

4. Acylamide aminohydrolase, EC 3.5.1.4
   Benzamide + H2O => benzoate + Ammonium  (cytosol)
   Genes: EC2731150_RS03025

Genes: EC2731150_RS25435, WP_001735995.1, WP_001351635.1, EC2731150_RS04055, EC2731150_RS02740, EC2731150_RS03025